Styrene degradation in Corynebacterium diphtheriae (strain HC01)
Subsystem of Path2Models BMID000000141628, a genome-scale metabolic model of Corynebacterium diphtheriae (strain HC01). It holds 3 reactions and 1 gene.
The model assigns no subsystems; reactions are grouped by the KEGG pathway of their KEGG reaction, so a group may be only a fragment of its pathway. Arrows are two-way because the pipeline did not curate directions.

- H2O + acrylonitrile <-> acrylamide in the intracellular. acrylamide hydro-lyase (EC 4.2.1.66, 4.2.1.84), no gene assigned.
- H2O + acrylamide <-> acrylate + NH4(+) in the intracellular. R05551 (EC 3.5.1.4, 3.5.1.49), encoded by MetaCyc_GHQ6_2196_MONOMER.
- H(+) + 2 H2O + acrylonitrile <-> H(+) + acrylate + NH4(+) in the intracellular. Acrylonitrile aminohydrolase (EC 3.5.5.1, 3.5.5.5, 3.5.5.7), no gene assigned.